One subsystem of AC (cumbof/muODE), a genome-scale metabolic model of an organism or community that the file does not name: 4 reactions and 3 genes.

reaction | equation | compartment | EC | gene rule | PMID
N6-(1,2-dicarboxyethyl)AMP AMP-lyase (fumarate-forming) | Adenylosuccinate <=> AMP + Fumarate | cytosol | 4.3.2.2 | CP102254_1_836 | -
1-(5'-Phosphoribosyl)-5-amino-4-(N-succinocarboxamide)-imidazole AMP-lyase | SAICAR <=> H+ + Fumarate + AICAR | cytosol | 4.3.2.2 | CP102254_1_836 | -
NCAIR synthetase and NCAIR mutase | ATP + H2CO3 + AIR => Phosphate + H+ + ADP + 5'-Phosphoribosyl-4-carboxy-5-aminoimidazole | cytosol | - | CP102254_1_625 | -
1-(5-Phosphoribosyl)-5-amino-4-carboxyimidazole:L-aspartate ligase (ADP-forming) | ATP + L-Aspartate + 5'-Phosphoribosyl-4-carboxy-5-aminoimidazole => Phosphate + H+ + ADP + SAICAR | cytosol | 6.3.2.6 | CP102254_1_834 | -

Subsystem: IMPSYN-HIGH-HCO3